A KEGG organism pathway
Organism: Vigna umbellata (ricebean) (Eukaryotes > Plants > Eudicots > Pea family)
Projected from a reference pathway through KEGG orthologs, so not all of it need apply to this organism.
Only part of this genome's gene assignments is listed here. (part 7 of 12)

## Reaction sequence 117
4. N-Acetylserotonin <=> Melatonin. S-Adenosyl-L-methionine + N-Acetylserotonin <=> S-Adenosyl-L-homocysteine + Melatonin (R03130, EC 2.1.1.4). Catalysed by caffeic acid 3-O-methyltransferase / acetylserotonin O-methyltransferase / flavone 3'-O-methyltransferase: LOC124822830, OMT1, LOC124843151, LOC124844039, LOC148191436; acetylserotonin O-methyltransferase, plant: LOC124823806 (124823806), LOC124833179 (124833179), LOC124838593 (124838593).

## Reaction sequence 118 (genes listed for only part of it)
1. C22970 <=> C22971. C22970 + H2O <=> C22971 + Hexadecanoic acid (R13398, EC 3.-.-.-). Catalysed by GPI inositol-deacylase: 124829540.
2. C22971 <=> C22963. C22971 + H2O <=> C22963 + Ethanolamine phosphate (R13399, EC 3.1.-.-). Catalysed by ethanolamine phosphate phosphodiesterase: 124827656.
3. C22963 <=> C22964. C22963 + H2O <=> C22964 + Unsaturated fatty acid (R13394, EC 3.1.1.-). Catalysed by post-GPI attachment to proteins factor 3: LOC124830015 (124830015), LOC124831728 (124831728), LOC124832934 (124832934), LOC124841357 (124841357).
4. C22964 <=> C22965. Reaction R13396.

## Reaction sequence 119 (genes listed for only part of it)
1. Choline <=> Choline phosphate. ATP + Choline <=> ADP + Choline phosphate (R01021, EC 2.7.1.32). Catalysed by choline/ethanolamine kinase: 124820599, CK1, 124832838, 124833964.
2. Choline phosphate <=> CDP-choline. CTP + Choline phosphate <=> Diphosphate + CDP-choline (R01890, EC 2.7.7.15). Catalysed by choline-phosphate cytidylyltransferase: 124838671, 124838915.
3. CDP-choline <=> Phosphatidylcholine. Reaction R01321.

## Reaction sequence 120 (genes listed for only part of it)
1. Phosphatidate <=> CDP-diacylglycerol. CTP + Phosphatidate <=> Diphosphate + CDP-diacylglycerol (R01799, EC 2.7.7.41). Catalysed by phosphatidate cytidylyltransferase: 124835089, 124839509, 124845137.
2. CDP-diacylglycerol <=> Phosphatidylserine. Reaction R01800.
3. Phosphatidylserine <=> Phosphatidylethanolamine. Phosphatidylserine <=> Phosphatidylethanolamine + CO2 (R02055, EC 4.1.1.65). Catalysed by phosphatidylserine decarboxylase: PSD1 (124839750), 124846967.

## Reaction sequence 121
1. Starch <=> D-Glucose 1-phosphate. Starch + Orthophosphate <=> Amylose + D-Glucose 1-phosphate (R02111, EC 2.4.1.1). Catalysed by glycogen phosphorylase: PHS2 (124828251), 124828256, 124829644, 124833186, 124834929; 4-alpha-glucanotransferase: DPE2 (124835778), DPE1 (124837241).
2. D-Glucose 1-phosphate <=> D-Glucose 6-phosphate (R08639, EC 5.4.2.2). Catalysed by phosphoglucomutase: PGM (124835975), LOC124845985 (124845985).

## Further reactions
- trans-Hex-2-enoyl-CoA <=> Hexanoyl-CoA. trans-Hex-2-enoyl-CoA + NADPH + H+ <=> Hexanoyl-CoA + NADP+ (R06985, EC 1.3.1.38). Catalysed by mitochondrial enoyl-[acyl-carrier protein] reductase / trans-2-enoyl-CoA reductase: 124830804.
- trans-Oct-2-enoyl-CoA <=> Octanoyl-CoA. Octanoyl-CoA + NADP+ <=> trans-Oct-2-enoyl-CoA + NADPH + H+ (R03776, EC 1.3.1.38). Catalysed by mitochondrial enoyl-[acyl-carrier protein] reductase / trans-2-enoyl-CoA reductase: 124830804.
- trans-Dec-2-enoyl-CoA <=> Decanoyl-CoA. Decanoyl-CoA + NADP+ <=> trans-Dec-2-enoyl-CoA + NADPH + H+ (R04753, EC 1.3.1.38). Catalysed by mitochondrial enoyl-[acyl-carrier protein] reductase / trans-2-enoyl-CoA reductase: 124830804.
- 2-trans-Dodecenoyl-CoA <=> Lauroyl-CoA. Lauroyl-CoA + NADP+ <=> 2-trans-Dodecenoyl-CoA + NADPH + H+ (R03856, EC 1.3.1.38). Catalysed by mitochondrial enoyl-[acyl-carrier protein] reductase / trans-2-enoyl-CoA reductase: 124830804.
- trans-Tetradec-2-enoyl-CoA <=> Tetradecanoyl-CoA. Tetradecanoyl-CoA + NADP+ <=> trans-Tetradec-2-enoyl-CoA + NADPH + H+ (R03989, EC 1.3.1.38). Catalysed by mitochondrial enoyl-[acyl-carrier protein] reductase / trans-2-enoyl-CoA reductase: 124830804.
- trans-Hexadec-2-enoyl-CoA <=> Palmitoyl-CoA. Palmitoyl-CoA + NADP+ <=> trans-Hexadec-2-enoyl-CoA + NADPH + H+ (R01278, EC 1.3.1.38). Catalysed by mitochondrial enoyl-[acyl-carrier protein] reductase / trans-2-enoyl-CoA reductase: 124830804.
- Zymosterol <=> Fecosterol. S-Adenosyl-L-methionine + Zymosterol <=> S-Adenosyl-L-homocysteine + Fecosterol (R04427, EC 2.1.1.41). Catalysed by sterol 24-C-methyltransferase: SMT1.
- Succinate semialdehyde <=> 4-Hydroxybutanoic acid. 4-Hydroxybutanoic acid + NADP+ <=> Succinate semialdehyde + H+ + NADPH (R09281, EC 1.1.1.-). Catalysed by glyoxylate/succinic semialdehyde reductase: GLYR2, 124845690.
- Vindoline + Catharanthine <=> 3',4'-Anhydrovinblastine (R05858). Catalysed by peroxidase PRX1: LOC124820900 (124820900), LOC124821807 (124821807), LOC148193169 (148193169), LOC148194711 (148194711), LOC148194720 (148194720), LOC148194721 (148194721), LOC148194737 (148194737), LOC148194738 (148194738).
- Citrate <=> Acetyl-CoA. ATP + Citrate + CoA <=> ADP + Orthophosphate + Acetyl-CoA + Oxaloacetate (R00352, EC 2.3.3.8). Catalysed by ATP citrate (pro-S)-lyase: 124820455, 124839205, 124841717, 124841733, 124845877, ACLA-3 (124848000).
- 2-Oxoglutarate <=> L-Glutamate. L-Glutamate + NADP+ + H2O <=> 2-Oxoglutarate + Ammonia + NADPH + H+ (R00248, EC 1.4.1.3, 1.4.1.4). Catalysed by glutamate dehydrogenase (NAD(P)+): GDH1 (124830053), 124848084, 124848465; glutamate dehydrogenase (NADP+): 124847000, 124847001.
- Isopentenyl phosphate <=> Isopentenyl diphosphate. ATP + Isopentenyl phosphate <=> ADP + Isopentenyl diphosphate (R10093, EC 2.7.4.26). Catalysed by isopentenyl phosphate kinase: 124826369.
- (S)-2,3-Epoxysqualene <=> beta-Amyrin (R06469, EC 5.4.99.39). Catalysed by beta-amyrin synthase: 124835932.
- beta-Amyrin <=> Oleanolic acid. beta-Amyrin + 3 Oxygen + 3 [Reduced NADPH---hemoprotein reductase] <=> Oleanolic acid + 3 [Oxidized NADPH---hemoprotein reductase] + 4 H2O (R10924, EC 1.14.14.126). Catalysed by beta-amyrin 28-monooxygenase: 124820552, CYP716A1 (124845221).
- Dodecanoyl-[acyl-carrier protein] <=> Dodecanoic acid. Dodecanoyl-[acyl-carrier protein] + H2O <=> Acyl-carrier protein + Dodecanoic acid (R04014, EC 3.1.2.14, 3.1.2.21). Catalysed by fatty acyl-ACP thioesterase B: LOC124820729 (124820729), FATB (124834898), LOC124840550 (124840550), LOC124840552 (124840552).
- (+)-Pinoresinol <=> Lariciresinol. Lariciresinol + NADP+ <=> (+)-Pinoresinol + NADPH + H+ (R10225, EC 1.23.1.1). Catalysed by pinoresinol/lariciresinol reductase: PRR1 (124823054).
- Lariciresinol <=> Secoisolariciresinol. Secoisolariciresinol + NADP+ <=> Lariciresinol + NADPH + H+ (R10226, EC 1.23.1.2). Catalysed by pinoresinol/lariciresinol reductase: PRR1.
- Xylitol <=> D-Xylulose. Xylitol + NAD+ <=> D-Xylulose + NADH + H+ (R01896, EC 1.1.1.14). Catalysed by L-iditol 2-dehydrogenase: 124844122, 124844123.
- D-Xylulose <=> D-Xylulose 5-phosphate. ATP + D-Xylulose <=> ADP + D-Xylulose 5-phosphate (R01639, EC 2.7.1.17). Catalysed by xylulokinase: XK-2 (124821817).
- (GlcNAc)3 (Man)5 (Asn)1 <=> (GlcNAc)3 (Man)3 (Asn)1. G00013 + 2 H2O <=> G00014 + 2 alpha-D-Mannose (R05984, EC 3.2.1.114). Catalysed by alpha-mannosidase II: GMII (124833975).
- (GlcNAc)3 (Man)3 (Asn)1 <=> (GlcNAc)4 (Man)3 (Asn)1. UDP-N-acetyl-D-glucosamine + G00014 <=> UDP + G00015 (R05985, EC 2.4.1.143). Catalysed by alpha-1,6-mannosyl-glycoprotein beta-1,2-N-acetylglucosaminyltransferase: 124832096.
- (GlcNAc)4 (Man)3 (Asn)1 <=> (GlcNAc)5 (Man)3 (Asn)1. UDP-N-acetyl-D-glucosamine + G00015 <=> UDP + G00019 (R05986, EC 2.4.1.144). Catalysed by beta-1,4-mannosyl-glycoprotein beta-1,4-N-acetylglucosaminyltransferase: 124828201, 124828350, 124841874, 124847621.
- Heparan sulfate <=> (GlcA)2 (GlcN)1 (GlcNAc)1 (LIdoA)1 (S)4. Heparan sulfate + H2O <=> Heparan sulfate + G13034 (R07811, EC 3.2.1.166). Catalysed by heparanase: 124821666, 124821872, 124841854, 124843915, 124848900.
- (GlcA)2 (GlcN)1 (GlcNAc)1 (S)2 <=> (GlcA)2 (GlcNAc)2 (S)2. Acetyl-CoA + G13037 <=> CoA + G13038 (R07815, EC 2.3.1.78). Catalysed by heparan-alpha-glucosaminide N-acetyltransferase: 124823318, 124826337, 124840019, 124842828, 124842982.
- (GlcA)2 (GlcNAc)2 (S)2 <=> (GlcA)2 (GlcNAc)1 (S)2. G13038 + H2O <=> G13039 + N-Acetyl-D-glucosamine (R07816, EC 3.2.1.50). Catalysed by alpha-N-acetylglucosaminidase: CYL1 (124835469), 124843586.
- 5-Carboxy-2-pentenoyl-CoA <=> (3S)-3-Hydroxyadipyl-CoA. 5-Carboxy-2-pentenoyl-CoA + H2O <=> (3S)-3-Hydroxyadipyl-CoA (R06942, EC 4.2.1.17). Catalysed by enoyl-CoA hydratase: 124845876.
- (3S)-3-Hydroxyadipyl-CoA <=> 3-Oxoadipyl-CoA. (3S)-3-Hydroxyadipyl-CoA + NAD+ <=> 3-Oxoadipyl-CoA + NADH + H+ (R06941, EC 1.1.1.157). Catalysed by 3-hydroxybutyryl-CoA dehydrogenase: 124834327.
- 3,4-Dihydroxy-L-phenylalanine <=> 4,5-seco-Dopa. 3,4-Dihydroxy-L-phenylalanine + Oxygen <=> 4,5-seco-Dopa (R08836, EC 1.13.11.-). Catalysed by 4,5-DOPA dioxygenase extradiol: LOC124846274 (124846274), LIGB (124846276).
- (2S,3R)-3-Hydroxybutane-1,2,3-tricarboxylate <=> Succinate. (2S,3R)-3-Hydroxybutane-1,2,3-tricarboxylate <=> Pyruvate + Succinate (R00409, EC 4.1.3.30). Catalysed by isocitrate/methylisocitrate lyase: 124826101.
- N-Acetyl-L-citrulline <=> L-Citrulline. N-Acetyl-L-citrulline + H2O <=> Acetate + L-Citrulline (R09107, EC 3.5.1.16). Catalysed by acetylornithine deacetylase: 124823490.
- Indoleglycerol phosphate <=> Indole. Indoleglycerol phosphate <=> Indole + D-Glyceraldehyde 3-phosphate (R02340, EC 4.2.1.20). Catalysed by tryptophan synthase alpha chain: 124829684, 124835820; tryptophan synthase beta chain: 124820894; tryptophan synthase beta chain: 124839581.
- Acetate <=> Acetyl-CoA. ATP + Acetate + CoA <=> AMP + Diphosphate + Acetyl-CoA (R00235, EC 6.2.1.1). Catalysed by acetyl-CoA synthetase: ACS (124831517); acetate/butyrate---CoA ligase: AAE7 (124822424), 124839934.
- 5,10-Methylenetetrahydrofolate <=> 5-Methyltetrahydrofolate. 5-Methyltetrahydrofolate + NAD+ <=> 5,10-Methylenetetrahydrofolate + NADH + H+ (R07168, EC 1.5.1.54). Catalysed by methylenetetrahydrofolate reductase (NADH): 124845919.
- 2-Oxo-3-hydroxy-4-phosphobutanoate <=> O-Phospho-4-hydroxy-L-threonine. O-Phospho-4-hydroxy-L-threonine + 2-Oxoglutarate <=> 2-Oxo-3-hydroxy-4-phosphobutanoate + L-Glutamate (R05085, EC 2.6.1.52). Catalysed by phosphoserine aminotransferase: 124821422, 124843593, 124843596.
- Pyridoxine phosphate <=> Pyridoxal phosphate. Pyridoxine phosphate + Oxygen <=> Hydrogen peroxide + Pyridoxal phosphate (R00278, EC 1.4.3.5). Catalysed by pyridoxamine 5'-phosphate oxidase: 124832173.
- D-Glyceraldehyde 3-phosphate <=> 3-Phospho-D-glycerate. D-Glyceraldehyde 3-phosphate + NADP+ + H2O <=> 3-Phospho-D-glycerate + NADPH + H+ (R01058, EC 1.2.1.9). Catalysed by glyceraldehyde-3-phosphate dehydrogenase (NADP+): 124834489, 124838860.
- 2-trans,6-trans-Farnesal <=> Farnesoic acid. 2-trans,6-trans-Farnesal + NAD+ + H2O <=> Farnesoic acid + NADH + H+ (R08146, EC 1.2.1.3). Catalysed by aldehyde dehydrogenase (NAD+): ALDH3F1 (124819873), 124823127, 124825196, 124829944, 124832332, 124833004, 124834421, 124838651, 124839476, 124848699.
- Carbamoyl phosphate <=> N-Carbamoyl-L-aspartate. Carbamoyl phosphate + L-Aspartate <=> Orthophosphate + N-Carbamoyl-L-aspartate (R01397, EC 2.1.3.2). Catalysed by aspartate carbamoyltransferase catalytic subunit: 124848290.
- N-Carbamoyl-L-aspartate <=> (S)-Dihydroorotate. (S)-Dihydroorotate + H2O <=> N-Carbamoyl-L-aspartate (R01993, EC 3.5.2.3). Catalysed by dihydroorotase: PYR4 (124847590).
- (S)-Dihydroorotate <=> Orotate. (S)-Dihydroorotate + Quinone <=> Orotate + Hydroquinone (R01868, EC 1.3.5.2). Catalysed by dihydroorotate dehydrogenase: 124846471.
- Orotate + 5-Phospho-alpha-D-ribose 1-diphosphate <=> Orotidine 5'-phosphate. Orotidine 5'-phosphate + Diphosphate <=> Orotate + 5-Phospho-alpha-D-ribose 1-diphosphate (R01870, EC 2.4.2.10). Catalysed by uridine monophosphate synthetase: 124833776, 124841833.
- Orotidine 5'-phosphate <=> UMP. Orotidine 5'-phosphate <=> UMP + CO2 (R00965, EC 4.1.1.23). Catalysed by uridine monophosphate synthetase: 124833776, 124841833.
- Starch <=> Maltodextrin. Starch + n H2O <=> (n+1) Maltodextrin (R11261, EC 3.2.1.68). Catalysed by isoamylase: DBE1 (124827116), ISA3 (124833156), ISA1 (124846929).
- L-Threonine <=> 2-Oxobutanoate. L-Threonine <=> 2-Oxobutanoate + Ammonia (R00996, EC 4.3.1.19). Catalysed by threonine dehydratase: LOC124831818, LOC148201670.
- L-Tyrosine <=> Tyramine. L-Tyrosine <=> Tyramine + CO2 (R00736, EC 4.1.1.28). Catalysed by aromatic-L-amino-acid/L-tryptophan decarboxylase: 124836132, 124841189.
- (2R)-3-Sulfolactate <=> 3-Sulfopyruvate. (2R)-3-Sulfolactate + NAD+ <=> 3-Sulfopyruvate + NADH + H+ (R07136, EC 1.1.1.37). Catalysed by malate dehydrogenase: 124842792, 124843944; malate dehydrogenase: 124824694, MDH, MMDH1.
- L-Aspartate <=> beta-Alanine. L-Aspartate <=> beta-Alanine + CO2 (R00489, EC 4.1.1.15). Catalysed by glutamate decarboxylase: 124821709, 124822197, 124826985, 124829077, 124829162.
- (R)-Pantoate + beta-Alanine <=> Pantothenate. ATP + (R)-Pantoate + beta-Alanine <=> AMP + Diphosphate + Pantothenate (R02473, EC 6.3.2.1). Catalysed by pantoate--beta-alanine ligase: 124840451.
- O-Phospho-L-homoserine <=> L-Threonine. O-Phospho-L-homoserine + H2O <=> L-Threonine + Orthophosphate (R01466, EC 4.2.3.1). Catalysed by threonine synthase: 124823553, 124843320.
- Spermine <=> 3-Aminopropanal. Spermine + Oxygen + H2O <=> Spermidine + 3-Aminopropanal + Hydrogen peroxide (R09076, EC 1.5.3.16, 1.5.3.17). Catalysed by spermine oxidase: 124823597, 124841566, 124841567; polyamine oxidase: PAO1 (124835474); polyamine oxidase: 124830148, PAO4 (124830736), 124835321, 124847382.
- 3-Aminopropanal <=> beta-Alanine. 3-Aminopropanal + NAD+ + H2O <=> beta-Alanine + NADH + H+ (R00904, EC 1.2.1.3). Catalysed by aldehyde dehydrogenase (NAD+): ALDH3F1, 124823127, 124825196, 124829944, 124832332, 124833004, 124834421, 124838651, 124839476, 124848699; aldehyde dehydrogenase family 7 member A1: 124819683.
- 8-Amino-7-(carboxyamino)nonanoate <=> Dethiobiotin. 8-Amino-7-(carboxyamino)nonanoate + ATP <=> Dethiobiotin + ADP + Orthophosphate (R12934, EC 6.3.3.3). Catalysed by bifunctional dethiobiotin synthetase / spermidine---8-amino-7-oxononanoate transaminase: BIO1.
- N-Acetyl-alpha-D-galactosamine 1-phosphate <=> UDP-N-acetyl-D-galactosamine. UTP + N-Acetyl-alpha-D-galactosamine 1-phosphate <=> Diphosphate + UDP-N-acetyl-D-galactosamine (R10183, EC 2.7.7.83). Catalysed by UDP-N-acetylglucosamine/UDP-N-acetylgalactosamine diphosphorylase: 124838329.
- Testosterone <=> Dihydrotestosterone. Dihydrotestosterone + NADP+ <=> Testosterone + NADPH + H+ (R02497, EC 1.3.1.22). Catalysed by 3-oxo-5-alpha-steroid 4-dehydrogenase 3 / polyprenol reductase: 124825800.
- 1D-myo-Inositol 1,3,4-trisphosphate <=> D-myo-Inositol 3,4-bisphosphate. 1D-myo-Inositol 1,3,4-trisphosphate + H2O <=> D-myo-Inositol 3,4-bisphosphate + Orthophosphate (R03427, EC 3.1.3.57). Catalysed by 3'(2'), 5'-bisphosphate nucleotidase / inositol polyphosphate 1-phosphatase: SAL1 (124838325).
- 1D-myo-Inositol 3-phosphate <=> myo-Inositol. 1D-myo-Inositol 3-phosphate + H2O <=> myo-Inositol + Orthophosphate (R01187, EC 3.1.3.25). Catalysed by myo-inositol-1(or 4)-monophosphatase: IMPL1 (124845164), 124845166; inositol-phosphate phosphatase / L-galactose 1-phosphate phosphatase: LOC124836571, LOC124839448; inositol-phosphate phosphatase / L-galactose 1-phosphate phosphatase / histidinol-phosphatase: IMPL2.
- L-Arginine <=> Agmatine. L-Arginine <=> Agmatine + CO2 (R00566, EC 4.1.1.19). Catalysed by arginine decarboxylase: 124824563.
- N4-Acetylaminobutanal <=> 4-Acetamidobutanoate. N4-Acetylaminobutanal + NAD+ + H2O <=> 4-Acetamidobutanoate + NADH + H+ (R05050, EC 1.2.1.3). Catalysed by aldehyde dehydrogenase (NAD+): ALDH3F1, 124823127, 124825196, 124829944, 124832332, 124833004, 124834421, 124838651, 124839476, 124848699; aldehyde dehydrogenase family 7 member A1: 124819683.
- 5-Hydroxy-L-tryptophan <=> Serotonin. 5-Hydroxy-L-tryptophan <=> Serotonin + CO2 (R02701, EC 4.1.1.28). Catalysed by aromatic-L-amino-acid/L-tryptophan decarboxylase: 124836132, 124841189.
- 3,4-Dihydroxy-L-phenylalanine <=> Dopamine. 3,4-Dihydroxy-L-phenylalanine <=> Dopamine + CO2 (R02080, EC 4.1.1.28). Catalysed by aromatic-L-amino-acid/L-tryptophan decarboxylase: 124836132, 124841189.
- Adenylyl sulfate <=> 3'-Phosphoadenylyl sulfate. ATP + Adenylyl sulfate <=> ADP + 3'-Phosphoadenylyl sulfate (R00509, EC 2.7.1.25). Catalysed by adenylylsulfate kinase: 124829919, APK3 (124830057), APK4 (124831655); 3'-phosphoadenosine 5'-phosphosulfate synthase: APS1.
- 2,5-Dioxopentanoate <=> 2-Oxoglutarate. 2,5-Dioxopentanoate + NADP+ + H2O <=> 2-Oxoglutarate + NADPH + H+ (R00264, EC 1.2.1.3). Catalysed by aldehyde dehydrogenase (NAD+): ALDH3F1, 124823127, 124825196, 124829944, 124832332, 124833004, 124834421, 124838651, 124839476, 124848699.
- GMP <=> Guanosine. GMP + H2O <=> Guanosine + Orthophosphate (R01227, EC 3.1.3.5). Catalysed by 5'/3'-nucleotidase: 124839302, 124841718, 124843855, 124848253.
- Canthaxanthin <=> Phoenicoxanthin. Canthaxanthin + 2 Reduced ferredoxin + H+ + Oxygen <=> Phoenicoxanthin + 2 Oxidized ferredoxin + H2O (R07568, EC 1.14.15.24). Catalysed by beta-carotene 3-hydroxylase: 124839876, 124844719.
- Phoenicoxanthin <=> Astaxanthin. Phoenicoxanthin + 2 Reduced ferredoxin + H+ + Oxygen <=> Astaxanthin + 2 Oxidized ferredoxin + H2O (R07572, EC 1.14.15.24). Catalysed by beta-carotene 3-hydroxylase: 124839876, 124844719.
- L-Arogenate <=> L-Tyrosine. L-Arogenate + NADP+ <=> L-Tyrosine + CO2 + NADPH + H+ (R00733, EC 1.3.1.78). Catalysed by arogenate dehydrogenase (NADP+), plant: 124823326, 124837147, 124837148.
- alpha-D-Glucose 6-phosphate <=> D-Glucose 1-phosphate. D-Glucose 1-phosphate <=> alpha-D-Glucose 6-phosphate (R00959, EC 5.4.2.2). Catalysed by phosphoglucomutase: PGM, LOC124845985.
- Phosphatidyl-N-methylethanolamine <=> Phosphatidyl-N-dimethylethanolamine. S-Adenosyl-L-methionine + Phosphatidyl-N-methylethanolamine <=> S-Adenosyl-L-homocysteine + Phosphatidyl-N-dimethylethanolamine (R03424, EC 2.1.1.71). Catalysed by phosphatidyl-N-methylethanolamine N-methyltransferase: PLMT (124835912).
- Phosphatidyl-N-dimethylethanolamine <=> Phosphatidylcholine. S-Adenosyl-L-methionine + Phosphatidyl-N-dimethylethanolamine <=> S-Adenosyl-L-homocysteine + Phosphatidylcholine (R01320, EC 2.1.1.71). Catalysed by phosphatidyl-N-methylethanolamine N-methyltransferase: PLMT.
- L-Glutamate 5-semialdehyde <=> L-Glutamate. L-Glutamate 5-semialdehyde + NADP+ + H2O <=> L-Glutamate + NADPH + H+ (R13148, EC 1.2.1.88). Catalysed by 1-pyrroline-5-carboxylate dehydrogenase: ALDH12A1 (124821392).
- N-Acetyl-D-glucosamine <=> N-Acetyl-D-glucosamine 6-phosphate. ATP + N-Acetyl-D-glucosamine <=> ADP + N-Acetyl-D-glucosamine 6-phosphate (R01201, EC 2.7.1.59). Catalysed by N-acetylglucosamine kinase: 124848157.
- D-Mannose <=> D-Mannose 6-phosphate. ATP + D-Mannose <=> ADP + D-Mannose 6-phosphate (R01326, EC 2.7.1.1). Catalysed by hexokinase: 124820908, 124829538, 124831943, 124831944, 124836044, 124836075, HKL3, 124846631.
- Lactosylceramide <=> Globotriaosylceramide. UDP-D-galactose + Lactosylceramide <=> UDP + Globotriaosylceramide (R05960, EC 2.4.1.228). Catalysed by lactosylceramide 4-alpha-galactosyltransferase: 124820415, 124830200.
- GDP-4-dehydro-6-deoxy-D-mannose <=> GDP-L-fucose. GDP-L-fucose + NADP+ <=> GDP-4-dehydro-6-deoxy-D-mannose + NADPH + H+ (R05692, EC 1.1.1.271). Catalysed by GDP-L-fucose synthase: 124848763.
- UDP-glucuronate <=> UDP-D-galacturonate (R01385, EC 5.1.3.6). Catalysed by UDP-glucuronate 4-epimerase: GAE1 (124819810), 124827645, GAE5 (124828932), GAE6 (124833440), 124834347.
- Hexadecanoic acid <=> Palmitoyl-CoA. ATP + Hexadecanoic acid + CoA <=> AMP + Palmitoyl-CoA + Diphosphate (R01280, EC 6.2.1.3). Catalysed by long-chain-fatty-acid---CoA ligase: 124821236, 124821501, 124821669, 124824204, 124832859, LACS8 (124838196), 124838223, 124841861, 124844003, 124846956, 124847335.
- Ubiquinone + NADH + H+ => Ubiquinol + NAD+. Ubiquinone + NADH + H+ + 4 H+ <=> Ubiquinol + NAD+ + 4 H+ (R11945, EC 7.1.1.2). Catalysed by NADH-ubiquinone oxidoreductase chain 3: LOC124827006 (124827006); NADH dehydrogenase (ubiquinone) Fe-S protein 1: EMB1467 (124834143); NADH dehydrogenase (ubiquinone) Fe-S protein 2: 124834090; NADH dehydrogenase (ubiquinone) Fe-S protein 7: 124826081, 124832677; NADH dehydrogenase (ubiquinone) Fe-S protein 8: 124830185; NADH dehydrogenase (ubiquinone) flavoprotein 1: CI51 (124846030); NADH dehydrogenase (ubiquinone) flavoprotein 2: 124839955; NAD(P)H-quinone oxidoreductase subunit 2: 124834937, 124843239.
- Ubiquinone + Succinate <=> Ubiquinol + Fumarate (R13223, EC 1.3.5.1). Catalysed by succinate dehydrogenase (ubiquinone) flavoprotein subunit: 124824409, 124826513; succinate dehydrogenase (ubiquinone) iron-sulfur subunit: SDH2-2.
- D-Ribose 5-phosphate <=> 5-Phospho-alpha-D-ribose 1-diphosphate. ATP + D-Ribose 5-phosphate <=> AMP + 5-Phospho-alpha-D-ribose 1-diphosphate (R01049, EC 2.7.6.1). Catalysed by ribose-phosphate pyrophosphokinase: 124823848, 124836360.
- (Glc)3 (GlcNAc)2 (Man)9 (PP-Dol)1 + Protein asparagine <=> Dolichyl diphosphate + (Glc)3 (GlcNAc)2 (Man)9 (Asn)1. Protein asparagine + G00008 <=> Dolichyl diphosphate + G00009 (R05976, EC 2.4.99.18). Catalysed by dolichyl-diphosphooligosaccharide---protein glycosyltransferase: STT3B (124835528), 124835534, STT3A (124836046); dolichyl-diphosphooligosaccharide---protein glycosyltransferase subunit 1 (ribophorin I): 124826006, 124832872; dolichyl-diphosphooligosaccharide---protein glycosyltransferase subunit 2 (ribophorin II): 124836105; dolichyl-diphosphooligosaccharide---protein glycosyltransferase subunit DAD1/OST2: 124846574, ATDAD1 (124846581); dolichyl-diphosphooligosaccharide---protein glycosyltransferase subunit DDOST/WBP1: DGL1 (124845227).
- ADP + Orthophosphate <=> ATP + H2O. ATP + H2O <=> ADP + Orthophosphate (R00086, EC 3.6.1.15, 3.6.1.5). Catalysed by apyrase: 124820364, 124842850; nucleoside-triphosphatase: 124821294, 124837795; apyrase: 124824691, 124830899, 124840141, 124840142, 124840143.
- Plastoquinol + Oxidized plastocyanin => Plastoquinone + Reduced plastocyanin. Plastoquinol + 2 Oxidized plastocyanin + 2 H+ <=> Plastoquinone + 2 Reduced plastocyanin + 4 H+ (R03817, EC 7.1.1.6). Catalysed by cytochrome b6-f complex iron-sulfur subunit: 124847750, PETC (124847762).
- Plastoquinone + H2O => Plastoquinol + Oxygen. 2 H2O + 2 Plastoquinone + 4 hn <=> Oxygen + 2 Plastoquinol (R09503, EC 1.10.3.9). Catalysed by photosystem II P680 reaction center D2 protein: 124841540.
- D-Ribose 5-phosphate + D-Glyceraldehyde 3-phosphate + L-Glutamine <=> Pyridoxal phosphate. D-Ribose 5-phosphate + D-Glyceraldehyde 3-phosphate + L-Glutamine <=> Pyridoxal phosphate + L-Glutamate + 3 H2O + Orthophosphate (R10089, EC 4.3.3.6). Catalysed by pyridoxal 5'-phosphate synthase pdxS subunit: LOC124825912 (124825912); pyridoxal 5'-phosphate synthase pdxT subunit: PDX2 (124838580).
- L-Lysine <=> N6-(L-1,3-Dicarboxypropyl)-L-lysine. N6-(L-1,3-Dicarboxypropyl)-L-lysine + NADP+ + H2O <=> L-Lysine + 2-Oxoglutarate + NADPH + H+ (R00716, EC 1.5.1.8). Catalysed by alpha-aminoadipic semialdehyde synthase: 124838538.
- N6-(L-1,3-Dicarboxypropyl)-L-lysine <=> L-2-Aminoadipate 6-semialdehyde. N6-(L-1,3-Dicarboxypropyl)-L-lysine + NAD+ + H2O <=> L-Glutamate + L-2-Aminoadipate 6-semialdehyde + NADH + H+ (R02313, EC 1.5.1.9). Catalysed by alpha-aminoadipic semialdehyde synthase: 124838538.
- L-2-Aminoadipate 6-semialdehyde <=> L-2-Aminoadipate. L-2-Aminoadipate 6-semialdehyde + NAD+ + H2O <=> L-2-Aminoadipate + NADH + H+ (R03102, EC 1.2.1.31). Catalysed by aldehyde dehydrogenase family 7 member A1: 124819683.
- L-2-Aminoadipate 6-semialdehyde <=> L-2-Aminoadipate. L-2-Aminoadipate 6-semialdehyde + NADP+ + H2O <=> L-2-Aminoadipate + NADPH + H+ (R03103, EC 1.2.1.31). Catalysed by aldehyde dehydrogenase family 7 member A1: 124819683.
- 2-Oxoadipate <=> Glutaryl-CoA. 2-Oxoadipate + CoA + NAD+ <=> Glutaryl-CoA + CO2 + NADH + H+ (R01933, EC 1.2.1.-). Catalysed by dihydrolipoyl dehydrogenase: 124835379, 124836797, LPD1.
- Malonyl-[acyl-carrier protein] + Hexadecanoyl-[acp] <=> 3-Oxostearoyl-[acp]. Hexadecanoyl-[acp] + Malonyl-[acyl-carrier protein] <=> 3-Oxostearoyl-[acp] + Acyl-carrier protein + CO2 (R07762, EC 2.3.1.179). Catalysed by 3-oxoacyl-[acyl-carrier-protein] synthase II: 124823953, 124824223, FAB1, KASI.
- 3-Oxostearoyl-[acp] <=> (3R)-3-Hydroxyoctadecanoyl-[acyl-carrier protein]. 3-Oxostearoyl-[acp] + NADPH + H+ <=> (3R)-3-Hydroxyoctadecanoyl-[acyl-carrier protein] + NADP+ (R07763, EC 1.1.1.100). Catalysed by 3-oxoacyl-[acyl-carrier protein] reductase: 124827911, 124830045.
- (3R)-3-Hydroxyoctadecanoyl-[acyl-carrier protein] <=> (2E)-Octadecenoyl-[acp]. (3R)-3-Hydroxyoctadecanoyl-[acyl-carrier protein] <=> (2E)-Octadecenoyl-[acp] + H2O (R07764, EC 2.3.1.-, 4.2.1.-). Catalysed by 3-hydroxyacyl-[acyl-carrier-protein] dehydratase: 124830027.
- (2E)-Octadecenoyl-[acp] <=> Octadecanoyl-[acyl-carrier protein]. (2E)-Octadecenoyl-[acp] + NADH + H+ <=> Octadecanoyl-[acyl-carrier protein] + NAD+ (R07765, EC 1.3.1.9). Catalysed by enoyl-[acyl-carrier protein] reductase I: 124837719, 124843574.
- Octadecanoyl-[acyl-carrier protein] <=> Octadecanoic acid. Octadecanoyl-[acyl-carrier protein] + H2O <=> Acyl-carrier protein + Octadecanoic acid (R08163, EC 3.1.2.14). Catalysed by fatty acyl-ACP thioesterase A: 124824876.
- Octanoyl-[acp] <=> Octanoic acid. Octanoyl-[acp] + H2O <=> Acyl-carrier protein + Octanoic acid (R08157, EC 3.1.2.21). Catalysed by fatty acyl-ACP thioesterase B: LOC124820729, FATB, LOC124840550, LOC124840552.
- Decanoyl-[acp] <=> Decanoic acid. Decanoyl-[acp] + H2O <=> Acyl-carrier protein + Decanoic acid (R08158, EC 3.1.2.21). Catalysed by fatty acyl-ACP thioesterase B: LOC124820729, FATB, LOC124840550, LOC124840552.
- Tetradecanoyl-[acp] <=> Tetradecanoic acid. Tetradecanoyl-[acp] + H2O <=> Acyl-carrier protein + Tetradecanoic acid (R08159, EC 3.1.2.14). Catalysed by fatty acyl-ACP thioesterase B: LOC124820729, FATB, LOC124840550, LOC124840552.
- Hexadecanoyl-[acp] <=> Hexadecanoic acid. Hexadecanoyl-[acp] + H2O <=> Acyl-carrier protein + Hexadecanoic acid (R01706, EC 3.1.2.14). Catalysed by fatty acyl-ACP thioesterase B: LOC124820729, FATB, LOC124840550, LOC124840552.
- Hexadecanoic acid <=> Palmitoyl-CoA. Palmitoyl-CoA + H2O <=> CoA + Hexadecanoic acid (R01274, EC 3.1.2.2, 3.1.2.22). Catalysed by acyl-coenzyme A thioesterase 1/2/4: 124826497, 124827302; palmitoyl-protein thioesterase: LOC124820263 (124820263).
- Palmitoyl-CoA + Retinol <=> CoA + Retinyl palmitate (R02367, EC 2.3.1.76). Catalysed by diacylglycerol O-acyltransferase 1: TAG1, 124839295.
- Retinol <=> Retinal. Retinol + NAD+ <=> Retinal + NADH + H+ (R02124, EC 1.1.1.1). Catalysed by alcohol dehydrogenase: LOC124821241 (124821241), LOC124821614 (124821614), LOC124840113 (124840113); S-(hydroxymethyl)glutathione dehydrogenase / alcohol dehydrogenase: HOT5 (124819598), 124823947, 124845024, 124845339.
- Links beta-Carotene and Zeaxanthin. beta-Carotene + 4 Reduced ferredoxin + 2 H+ + 2 Oxygen <=> Zeaxanthin + 4 Oxidized ferredoxin + 2 H2O (R09747, EC 1.14.15.24). Catalysed by beta-carotene 3-hydroxylase: 124839876, 124844719.
- Links Retinol and Retinyl ester. Acyl-CoA + Retinol <=> CoA + Retinyl ester (R02366, EC 2.3.1.76). Catalysed by diacylglycerol O-acyltransferase 1: TAG1, 124839295.
- 11-cis-Retinol <=> 11-cis-Retinyl palmitate. Palmitoyl-CoA + 11-cis-Retinol <=> CoA + 11-cis-Retinyl palmitate (R08381, EC 2.3.1.76). Catalysed by diacylglycerol O-acyltransferase 1: TAG1, 124839295.
- Retinol <=> Retinal. Retinol + NADP+ <=> Retinal + NADPH + H+ (R08379, EC 1.1.1.300). Catalysed by retinol dehydrogenase 12: 124825595.
- Hexadecanoic acid <=> 16-Hydroxypalmitate. Hexadecanoic acid + [Reduced NADPH---hemoprotein reductase] + Oxygen <=> 16-Hydroxypalmitate + [Oxidized NADPH---hemoprotein reductase] + H2O (R09451, EC 1.14.14.80, 1.14.-.-). Catalysed by fatty acid omega-hydroxylase: CYP86A7 (124830553), 124843755; long-chain fatty acid omega-monooxygenase: 124832559.
- CoA <=> Acyl-carrier protein. CoA + Apo-[acyl-carrier protein] <=> Adenosine 3',5'-bisphosphate + Acyl-carrier protein (R01625, EC 2.7.8.-). Catalysed by 4'-phosphopantetheinyl transferase: 124834074, 124841811, 124841815.
- Pantetheine 4'-phosphate <=> Dephospho-CoA. Dephospho-CoA + H2O <=> Pantetheine 4'-phosphate + AMP (R03036, EC 3.6.1.9). Catalysed by ectonucleotide pyrophosphatase/phosphodiesterase family member 1/3: LOC124845738 (124845738).
- Hexadecanoyl-[acp] <=> Hexadecenoyl-[acyl-carrier protein]. Hexadecanoyl-[acp] + 2 Reduced ferredoxin + Oxygen + 2 H+ <=> Hexadecenoyl-[acyl-carrier protein] + 2 Oxidized ferredoxin + 2 H2O (R08161, EC 1.14.19.2). Catalysed by acyl-[acyl-carrier protein] desaturase: 124819451, 124821129, 124825482.
- Hexadecenoyl-[acyl-carrier protein] <=> (9Z)-Hexadecenoic acid. Hexadecenoyl-[acyl-carrier protein] + H2O <=> Acyl-carrier protein + (9Z)-Hexadecenoic acid (R08162, EC 3.1.2.14). Catalysed by fatty acyl-ACP thioesterase A: 124824876.
- Malonyl-CoA <=> Very-long-chain 3-oxoacyl-CoA. Very-long-chain acyl-CoA + Malonyl-CoA <=> Very-long-chain 3-oxoacyl-CoA + CO2 + CoA (R10825, EC 2.3.1.199). Catalysed by 3-ketoacyl-CoA synthase: KCS7 (124821915), 124823743, KCS21 (124826795), 124830817, 124832074, 124832078, 124832715, 124834046, 124836026, 124836659, KCS10 (124838473), 124839416, 124839969, KCS15 (124842907), 124843115, 124843734, 124843854, 124844643, 124844645, 124844646, 124844647, 124845577, 124847771.
- Acetoacetyl-CoA <=> (S)-3-Hydroxybutanoyl-CoA. (S)-3-Hydroxybutanoyl-CoA + NADP+ <=> Acetoacetyl-CoA + NADPH + H+ (R01976, EC 1.1.1.157). Catalysed by 3-hydroxybutyryl-CoA dehydrogenase: 124834327.
- beta-Sitosterol <=> Stigmasterol. beta-Sitosterol + NADPH + H+ + Oxygen <=> Stigmasterol + NADP+ + 2 H2O (R07489, EC 1.14.19.41). Catalysed by sterol 22-desaturase: 124834997.
- Episterol <=> 5,7,24(28)-Ergostatrienol. Episterol + 2 Ferrocytochrome b5 + Oxygen + 2 H+ <=> 5,7,24(28)-Ergostatrienol + 2 Ferricytochrome b5 + 2 H2O (R07505). Catalysed by Delta7-sterol 5-desaturase: 124827098.
- 24-Methylenecholesterol <=> 24-epi-Campesterol. 24-Methylenecholesterol + NADPH + H+ <=> 24-epi-Campesterol + NADP+ (R11096, EC 1.3.1.-). Catalysed by Delta24-sterol reductase: DWF1.
- 24-epi-Campesterol <=> Brassicasterol. 24-epi-Campesterol + NADPH + H+ + Oxygen <=> Brassicasterol + NADP+ + 2 H2O (R11097, EC 1.14.19.41). Catalysed by sterol 22-desaturase: 124834997.
- Carnosine <=> beta-Alanyl-N(pi)-methyl-L-histidine. S-Adenosyl-L-methionine + Carnosine <=> S-Adenosyl-L-homocysteine + beta-Alanyl-N(pi)-methyl-L-histidine (R02144, EC 2.1.1.22). Catalysed by carnosine N-methyltransferase: LOC124819580 (124819580).
- Methylmalonate <=> (R)-Methylmalonyl-CoA. Methylmalonate + CoA + ATP <=> (R)-Methylmalonyl-CoA + AMP + Diphosphate (R03383, EC 6.2.1.-). Catalysed by malonyl-CoA/methylmalonyl-CoA synthetase: 124842014.
- Propanoyl-CoA <=> 2-Methylacetoacetyl-CoA. Propanoyl-CoA + Acetyl-CoA <=> CoA + 2-Methylacetoacetyl-CoA (R00927, EC 2.3.1.16). Catalysed by acetyl-CoA acyltransferase 1: 124821194, 124821205, 124838734.
- Propanoyl-CoA <=> Enzyme N6-(S-propyldihydrolipoyl)lysine. Propanoyl-CoA + Enzyme N6-(dihydrolipoyl)lysine <=> CoA + Enzyme N6-(S-propyldihydrolipoyl)lysine (R10998, EC 2.3.1.168). Catalysed by 2-oxoisovalerate dehydrogenase E2 component (dihydrolipoyl transacylase): BCE2.
- 2,5-Dichloro-4-oxohex-2-enedioate <=> 2,5-Dichloro-carboxymethylenebut-2-en-4-olide. 2,5-Dichloro-carboxymethylenebut-2-en-4-olide + H2O <=> 2,5-Dichloro-4-oxohex-2-enedioate (R06835, EC 3.1.1.45). Catalysed by carboxymethylenebutenolidase: 124825403, 124831741, 124846604.
- L-Glutamate <=> L-Glutamine. L-Glutamine + H2O <=> L-Glutamate + Ammonia (R00256, EC 6.3.5.5). Catalysed by carbamoyl-phosphate synthase large subunit: CARB; carbamoyl-phosphate synthase small subunit: 124838717, 124838719, 124841576.
- 2-Oxoglutaramate <=> 2-Oxoglutarate. 2-Oxoglutaramate + H2O <=> 2-Oxoglutarate + Ammonia (R00269, EC 3.5.1.3). Catalysed by omega-amidase: 124826175.

Name of this pathway: Metabolic pathways - Vigna umbellata (ricebean)
KEGG pathway vum01100
